One subsystem of KBase model GCF_001593245.1, a genome-scale metabolic model of Aeromonas veronii: 5 reactions and 5 genes.
The model file names no subsystems; reactions are grouped by the subsystem or pathway that their identifiers have in BiGG, VMH, KEGG or MetaCyc, so a group may be only a fragment of its pathway.

reaction | equation | compartment | EC | gene rule | PMID
Lactose galactohydrolase | H2O + LACT <=> D-Glucose + Galactose | cytosol | 3.2.1.108, 3.2.1.23 | AMS64_RS01605 | -
Amylomaltase (maltohexaose) | Maltose + Maltohexaose <=> D-Glucose + Maltoheptaose | cytosol | 2.4.1.25 | AMS64_RS04670 | -
Acetyl-CoA:maltose O-acetyltransferase | Acetyl-CoA + Maltose => CoA + Acetyl-maltose | cytosol | 2.3.1.79 | AMS64_RS20680 | -
D-Mannitol-1-phosphate:NAD+ 5-oxidoreductase | NAD + D-mannitol-1-phosphate <=> NADH + H+ + D-fructose-6-phosphate | cytosol | 1.1.1.17 | AMS64_RS03985 | -
Arbutin 6-phosphate glucohydrolase | H2O + Arbutin-6P <=> D-glucose-6-phosphate + Quinol | cytosol | 3.2.1.86 | AMS64_RS08135 | -

Genes: AMS64_RS01605, AMS64_RS20680, AMS64_RS03985, AMS64_RS08135, AMS64_RS04670

Subsystem: Alternate Carbon Metabolism